One subsystem of iNbom (maureencarey/paradigm), a genome-scale metabolic model of an organism or community that the file does not name: 3 reactions.
The model file names no subsystems; reactions are grouped by the subsystem or pathway that their identifiers have in BiGG, VMH, KEGG or MetaCyc, so a group may be only a fragment of its pathway.

reaction | equation | compartment | EC | gene rule | PMID
Imidazoleglycerol-phosphate dehydratase | D-erythro-1-(Imidazol-4-yl)glycerol 3-phosphate => H2O + 3-(Imidazol-4-yl)-2-oxopropyl phosphate | cytoplasm | 4.2.1.19 | - | -
Histidinol-phosphatase | H2O + L-Histidinol phosphate => L-Histidinol + Phosphate | cytoplasm | 3.1.3.15 | - | -
Histidinol dehydrogenase | H2O + L-Histidinol + 2 Nicotinamide adenine dinucleotide => 3 H+ + L-Histidine + 2 Nicotinamide adenine dinucleotide - reduced | cytoplasm | 1.1.1.23 | - | -

Subsystem: Histidine metabolism